Cyanoamino acid metabolism in Gardnerella vaginalis
Subsystem of 2702.503 (emmamglass/bacterialvaginosis_interactions), a genome-scale metabolic model of Gardnerella vaginalis. It holds 5 reactions and 1 gene.
The model file names no subsystems; reactions are grouped by the subsystem or pathway that their identifiers have in BiGG, VMH, KEGG or MetaCyc, so a group may be only a fragment of its pathway.
The model names genes by KEGG entries, such as now:GBF35_11770. These are probably homologs, not this organism's own genes.

1. (R)-Prunasin beta-D-glucohydrolase, EC 3.2.1.118
   H2O + (R)-Prunasin <-> Mandelonitrile + ALPHA-D-GLUCOSE  (cytosol)
   Genes: now:GBF35_11770

2. amygdalin beta-glucosidase, EC 3.2.1.117
   (R)-Prunasin + ALPHA-D-GLUCOSE <-> (R)-Amygdalin + H2O  (cytosol)
   Genes: now:GBF35_11770

3. rxn40387_c
   UDP-glucose + (R)-Prunasin <-> UDP + (R)-Amygdalin  (cytosol)

4. Cysteine hydrogen-sulfide-lyase (adding HCN), EC 4.4.1.9
   HCN + L-Cysteine <-> L-3-Cyanoalanine + H+ + H2S  (cytosol)

5. 3-CYANOALANINE-HYDRATASE-RXN, EC 4.2.1.65
   L-Asparagine <-> H2O + L-3-Cyanoalanine  (cytosol)